Porphyrin and chlorophyll metabolism in Helicobacter pylori Aklavik86
Subsystem of Path2Models BMID000000142440, a genome-scale metabolic model of Helicobacter pylori Aklavik86. It holds 12 reactions and 13 genes.
The model assigns no subsystems; reactions are grouped by the KEGG pathway of their KEGG reaction, so a group may be only a fragment of its pathway. Arrows are two-way because the pipeline did not curate directions.

reaction | equation | compartment | EC | gene rule | PMID
protoheme ferro-lyase (protoporphyrin-forming) | 2 H(+) + heme b <=> Fe(2+) + Protoporphyrin | intracellular | 4.99.1.1 | HPAKL86_05210 or HPAKL86_05530 | -
Fe(II):oxygen oxidoreductase | 4 H(+) + 4 Fe(2+) + dioxygen <=> 4 Fe(3+) + 2 H2O | intracellular | 1.16.3.1 | HPAKL86_04800 | -
Uroporphyrinogen-III carboxy-lyase | 4 H(+) + uroporphyrinogen III(8-) <=> 4 CO(2) + coproporphyrinogen III(4-) | intracellular | 4.1.1.37 | HPAKL86_02095 | -
coproporphyrinogen-III:S-adenosyl-L-methionine oxidoreductase(decarboxylating) | 2 CO(2) + 2 5'-deoxyadenosine + protoporphyrinogen(2-) + 2 L-methionine zwitterion <=> 2 S-adenosyl-L-methionine + coproporphyrinogen III(4-) | intracellular | 1.3.99.22 | HPAKL86_01185 or HPAKL86_04290 | -
Coproporphyrinogen:oxygen oxidoreductase(decarboxylating) | 2 H(+) + dioxygen + coproporphyrinogen III(4-) <=> 2 CO(2) + 2 H2O + protoporphyrinogen(2-) | intracellular | 1.3.3.3 | HPAKL86_01185 or HPAKL86_04290 | -
Uroporphyrinogen I carboxy-lyase | 4 H(+) + uroporphyrinogen I <=> 4 CO(2) + coproporphyrinogen I | intracellular | 4.1.1.37 | HPAKL86_02095 | -
Hydroxymethylbilane hydro-lyase(cyclizing) | H2O + uroporphyrinogen III(8-) <=> preuroporphyrinogen(8-) | intracellular | 4.2.1.75 | HPAKL86_01255 | -
porphobilinogen:(4-[2-carboxyethyl]-3-[carboxymethyl]pyrrol-2-yl)methyltransferase (hydrolysing) | H2O + 4 porphobilinogen(1-) <=> 4 NH4(+) + preuroporphyrinogen(8-) | intracellular | 2.5.1.61, 4.2.1.24, 4.3.1.8 | HPAKL86_02160 | -
5-aminolevulinate hydro-lyase (adding 5-aminolevulinate and cyclizing; porphobilinogen-forming) | H(+) + 2 H2O + porphobilinogen(1-) <=> 2 5-aminolevulinate | intracellular | 4.2.1.24 | HPAKL86_06180 | -
(S)-4-Amino-5-oxopentanoate 4,5-aminomutase | 5-aminolevulinate <=> (S)-4-amino-5-oxopentanoic acid zwitterion | intracellular | 5.4.3.8 | HPAKL86_04655 | -
L-glutamate-semialdehyde: NADP+ oxidoreductase(L-glutamyl-tRNA(Glu)-forming) | H(+) + NADPH + L-glutamyl-tRNA(Glu) <=> (S)-4-amino-5-oxopentanoic acid zwitterion + NADP(+) + tRNA(Glu) | intracellular | 1.2.1.70 | HPAKL86_02170 | -
L-glutamate:tRNA(Glu) ligase (AMP-forming) | ATP + L-glutamate + tRNA(Glu) <=> diphosphate(3-) + AMP + L-glutamyl-tRNA(Glu) | intracellular | 6.1.1.17, 6.1.1.24 | HPAKL86_03335 or HPAKL86_04850 | -